One subsystem of pair6_20-280REF (csiro/PLUM), a genome-scale metabolic model of Pseudomonas aeruginosa PAO1: 3 reactions and 2 genes.
The model file names no subsystems; reactions are grouped by the subsystem or pathway that their identifiers have in BiGG, VMH, KEGG or MetaCyc, so a group may be only a fragment of its pathway.

- ATP + Glycine + 5-Phospho-beta-D-ribosylamine ⇌ ADP + N1-(5-Phospho-D-ribosyl)glycinamide + H+ + Phosphate in the cytosol. phosphoribosylglycinamide synthase (EC 6.3.4.13), encoded by purD [PA4855].
- IMP + H2O ⇌ 5-Formamido-1-(5-phospho-D-ribosyl)imidazole-4-carboxamide in the cytosol. IMP cyclohydrolase (EC 2.1.2.3, 3.5.4.10), encoded by purH [PA4854].
- 5-amino-1-(5-phospho-D-ribosyl)imidazole + Bicarbonate + ATP → 5-phosphoribosyl-5-carboxyaminoimidazole + ADP + H+ + Phosphate in the cytosol. Phosphoribosylaminoimidazole carboxylase (EC 6.3.4.18), no gene assigned.

Genes: purD, purH

Subsystem: Purine and Pyrimidine Biosynthesis